# De Novo Triacylglycerol Biosynthesis TG(24:0/24:1(15Z)/14:1(9Z)) (SMP0153893)

Organism: Bos taurus
Category: Metabolite Pathway / Metabolic
Propagated by homology from SMP0020367

## Description
A triglyceride (TG, triacylglycerol, TAG, or triacylglyceride) is an ester derived from glycerol and three fatty acids. Triglycerides are the main constituents of body fat in humans and other animals, as well as vegetable fat. They are also present in the blood to enable the bidirectional transference of adipose fat and blood glucose from the liver, and are a major component of human skin oils. (Wikipedia) De novo biosynthesis of triglycerides is also known as the phosphatidic acid pathway, and it is mainly associated with the liver and adipose tissue. All membrane-localized enzymes are coloured dark green in the image. First, dihydroxyacetone phosphate (or glycerone phosphate) from glycolysis is used by the cytosolic enzyme glycerol-3-phosphate dehydrogenase [NAD(+)] to synthesize sn-glycerol 3-phosphate. Second, the mitochondrial outer membrane enzyme glycerol-3-phosphate acyltransferase esterifies an acyl-group to the sn-1 position of sn-glycerol 3-phosphate to form 1-acyl-sn-glycerol 3-phosphate (lysophosphatidic acid or LPA). The next three steps are localized to the endoplasmic reticulum membrane. The enzyme 1-acyl-sn-glycerol-3-phosphate acyltransferase converts LPA into phosphatidic acid (1,2-diacyl-sn-glycerol 3-phosphate) by esterifying an acyl-group to the sn-2 position of the glycerol backbone. Next, magnesium-dependent phosphatidate phosphatase catalyzes the conversion of phosphatidic acid into diacylglycerol. Last, the enzyme diacylglycerol O-acyltransferase synthesizes triacylglycerol from diacylglycerol and a fatty acyl-CoA.

## Proteins
Glycerol-3-phosphate dehydrogenase [NAD(+)], cytoplasmic (GPD1, Q5EA88)

## Metabolites
Coenzyme A; DG(24:0/24:1(15Z)/0:0); Dihydroxyacetone phosphate; Glycerol 3-phosphate; Hydrogen Ion; LysoPA(24:0/0:0); Myristoleoyl-CoA; NAD; NADH; Nervonoyl-CoA; PA(24:0/24:1(15Z)); Phosphate; Tetracosanoyl-CoA  ; TG(24:0/24:1(15Z)/14:1(9Z)); Water

## Reactions among these elements
1. Dihydroxyacetone phosphate + NADH => Glycerol 3-phosphate + NAD; enzyme: Glycerol-3-phosphate dehydrogenase [NAD(+)], cytoplasmic (GPD1)
2. Tetracosanoyl-CoA   + Glycerol 3-phosphate => Coenzyme A + LysoPA(24:0/0:0); enzyme: Glycerol-3-phosphate acyltransferase (GNPAT)
3. LysoPA(24:0/0:0) + Nervonoyl-CoA => Coenzyme A + PA(24:0/24:1(15Z)); enzyme: 1-Acyl-sn-glycerol-3-phosphate acyltransferase (AGPAT1)
4. PA(24:0/24:1(15Z)) + Water => DG(24:0/24:1(15Z)/0:0) + Phosphate; enzyme: Phosphatidate phosphatase
5. DG(24:0/24:1(15Z)/0:0) + Myristoleoyl-CoA => TG(24:0/24:1(15Z)/14:1(9Z)) + Coenzyme A; enzyme: Diacylglycerol O-acyltransferase

## References
PMID 16305752, PMID 16276094, PMID 11860120, PMID 19393038, PMID 11827942, PMID 12077321